Pathway: C5-Branched dibasic acid metabolism - Rhizobium leguminosarum bv. trifolii WSM1325
KEGG pathway rlg00660
Organism: Rhizobium leguminosarum bv. trifolii WSM1325 (Prokaryotes > Bacteria > Alphaproteobacteria > Rhizobium)
Projected from a reference pathway through KEGG orthologs, so not all of it need apply to this organism.
Class: Metabolism > Carbohydrate metabolism

## Isoleucine biosynthesis, pyruvate => 2-oxobutanoate (module M00535, partly present)
1. Pyruvate => (R)-2-Methylmalate. Reaction R07399. No gene is listed for this step.
2. (R)-2-Methylmalate <=> 2-Methylmaleate. (R)-2-Methylmalate <=> 2-Methylmaleate + H2O (R03896, EC 4.2.1.35). Catalysed by 3-isopropylmalate/(R)-2-methylmalate dehydratase large subunit: Rleg_4084; 3-isopropylmalate/(R)-2-methylmalate dehydratase small subunit: Rleg_4222.
3. 2-Methylmaleate <=> D-erythro-3-Methylmalate. 2-Methylmaleate + H2O <=> D-erythro-3-Methylmalate (R03898, EC 4.2.1.35). Catalysed by 3-isopropylmalate/(R)-2-methylmalate dehydratase large subunit: Rleg_4084; 3-isopropylmalate/(R)-2-methylmalate dehydratase small subunit: Rleg_4222.
4. D-erythro-3-Methylmalate <=> 2-Oxobutanoate. 2-Oxobutanoate + CO2 + NADH + H+ <=> D-erythro-3-Methylmalate + NAD+ (R00994, EC 1.1.1.85). Catalysed by 3-isopropylmalate dehydrogenase: Rleg_4224.

## Further reactions
Pyruvate => Parapyruvate. Parapyruvate <=> 2 Pyruvate (R00008, EC 4.1.3.17). Catalysed by 4-hydroxy-4-methyl-2-oxoglutarate aldolase: Rleg_6375, Rleg_5503.
Pyruvate => (S)-2-Acetolactate. (S)-2-Acetolactate + CO2 <=> 2 Pyruvate (R00226, EC 2.2.1.6). Catalysed by acetolactate synthase I/II/III large subunit: Rleg_2791, Rleg_2885, Rleg_1961, Rleg_5394; acetolactate synthase I/III small subunit: Rleg_2790.
Itaconate <=> Itaconyl-CoA. ATP + Itaconate + CoA <=> ADP + Orthophosphate + Itaconyl-CoA (R02404, EC 6.2.1.5). Catalysed by succinyl-CoA synthetase alpha subunit: Rleg_3971; succinyl-CoA synthetase beta subunit: Rleg_3973.
